Streptomycin biosynthesis in Carnobacterium maltaromaticum
Subsystem of Carnobacterium_maltaromaticum_S42_bc37_testmultiplegenomes (TheMEMOLab/SalmonMicrobialGenomeAtlas_SMGA), a genome-scale metabolic model of Carnobacterium maltaromaticum. It holds 7 reactions and 12 genes.
The model file names no subsystems; reactions are grouped by the subsystem or pathway that their identifiers have in BiGG, VMH, KEGG or MetaCyc, so a group may be only a fragment of its pathway.

- ATP + D-Glucose <-> ADP + H+ + D-Glucose 6-phosphate in the cytosol. ATP D glucose 6 phosphotransferase (EC 2.7.1.1, 2.7.1.2), encoded by Carnobacterium_maltaromaticum_S42_bc37__testmultiplegenomes.RAST.CDS.2385.
- H2O + 1D-myo-Inositol 3-phosphate -> Phosphate + Myo-Inositol in the cytosol. 1D myo Inositol 3 phosphate phosphohydrolase (EC 3.1.3.25), encoded by Carnobacterium_maltaromaticum_S42_bc37__testmultiplegenomes.RAST.CDS.1617.
- NAD+ + Myo-Inositol <-> H+ + NADH + 2-Inosose in the cytosol. myo Inositol NAD plus 2 oxidoreductase (EC 1.1.1.18), encoded by (Carnobacterium_maltaromaticum_S42_bc37__testmultiplegenomes.RAST.CDS.862 or Carnobacterium_maltaromaticum_S42_bc37__testmultiplegenomes.RAST.CDS.2637) or (Carnobacterium_maltaromaticum_S42_bc37__testmultiplegenomes.RAST.CDS.2634 or Carnobacterium_maltaromaticum_S42_bc37__testmultiplegenomes.RAST.CDS.857 or Carnobacterium_maltaromaticum_S42_bc37__testmultiplegenomes.RAST.CDS.2635) or (Carnobacterium_maltaromaticum_S42_bc37__testmultiplegenomes.RAST.CDS.2637 or Carnobacterium_maltaromaticum_S42_bc37__testmultiplegenomes.RAST.CDS.862).
- D-Glucose 1-phosphate + DTTP -> Diphosphate + DTDPglucose in the cytosol. dTTP alpha D glucose 1 phosphate thymidylyltransferase (EC 2.7.7.24), encoded by Carnobacterium_maltaromaticum_S42_bc37__testmultiplegenomes.RAST.CDS.3111 or Carnobacterium_maltaromaticum_S42_bc37__testmultiplegenomes.RAST.CDS.3112.
- DTDPglucose -> H2O + DTDP-4-dehydro-6-deoxy-D-glucose in the cytosol. dTDPglucose 4 6 hydro lyase (EC 4.2.1.46), encoded by Carnobacterium_maltaromaticum_S42_bc37__testmultiplegenomes.RAST.CDS.3109.
- DTDP-4-dehydro-6-deoxy-D-glucose <-> DTDP-4-dehydro-6-deoxy-L-mannose in the cytosol. dTDP 4 dehydro 6 deoxy D glucose 3 5 epimerase (EC 5.1.3.13), encoded by Carnobacterium_maltaromaticum_S42_bc37__testmultiplegenomes.RAST.CDS.3110.
- NADP+ + DTDP-L-rhamnose <-> H+ + NADPH + DTDP-4-dehydro-6-deoxy-L-mannose in the cytosol. dTDP 6 deoxy L mannose NADP plus 4 oxidoreductase (EC 1.1.1.133), encoded by Carnobacterium_maltaromaticum_S42_bc37__testmultiplegenomes.RAST.CDS.3108.